heterolactic fermentation in Roseicyclus elongatus
Subsystem of Roseibacterium-elongatum (paromita98/RECONSTRUCTION-OF-GENOME-SCALE-METABOLIC-MODEL), a genome-scale metabolic model of Roseicyclus elongatus. It holds 53 reactions and 13 genes.

- D-Glucose + ATP => H+ + ADP + D-glucose-6-phosphate in the cytosol. ATP:D-glucose 6-phosphotransferase (EC 2.7.1.1, 2.7.1.2), no gene assigned. KEGG R00299; MetaNetX MNXR100612.
- D-glucose-6-phosphate <=> D-fructose-6-phosphate in the cytosol. D-glucose-6-phosphate aldose-ketose-isomerase (EC 5.3.1.9), encoded by NZ_CP004372_1_2918355_2916823. KEGG R00771; MetaNetX MNXR106678.
- beta-D-Glucose 6-phosphate <=> D-fructose-6-phosphate in the cytosol. beta-D-Glucose 6-phosphate ketol-isomerase (EC 5.3.1.9), encoded by NZ_CP004372_1_2918355_2916823.
- NADP + D-glucose-6-phosphate <=> H+ + NADPH + 6-phospho-D-glucono-1-5-lactone in the cytosol. D-glucose-6-phosphate:NADP+ 1-oxidoreductase (EC 1.1.1.49), encoded by NZ_CP004372_1_2920532_2919300. KEGG R00835; MetaNetX MNXR99907.
- H2O + 6-phospho-D-glucono-1-5-lactone => H+ + 6-Phospho-D-gluconate in the cytosol. 6-Phospho-D-glucono-1,5-lactone lactonohydrolase (EC 3.1.1.31), no gene assigned. KEGG R02035; MetaNetX MNXR102539.
- NADP + beta-D-Glucose 6-phosphate <=> H+ + NADPH + 6-phospho-D-glucono-1-5-lactone in the cytosol. beta-D-Glucose-6-phosphate:NADP+ 1-oxoreductase (EC 1.1.1.49), encoded by NZ_CP004372_1_2920532_2919300. KEGG R02736; MetaNetX MNXR99903.
- NADP + 6-O-phosphonato-alpha-D-glucopyranose <=> H+ + NADPH + 6-phospho-D-glucono-1-5-lactone in the cytosol. D-glucose-6-phosphate:NADP+ 1-oxidoreductase (EC 1.1.1.49), encoded by NZ_CP004372_1_2920532_2919300.
- D-glucose-6-phosphate <=> beta-D-Glucose 6-phosphate in the cytosol. alpha-D-Glucose 6-phosphate ketol-isomerase (EC 5.3.1.9), encoded by NZ_CP004372_1_2918355_2916823.
- 2-Phospho-D-glycerate <=> H2O + Phosphoenolpyruvate in the cytosol. 2-phospho-D-glycerate hydro-lyase (phosphoenolpyruvate-forming) (EC 4.2.1.11), encoded by NZ_CP004372_1_2459200_2457929. KEGG R00658; MetaNetX MNXR97932.
- H+ + ADP + Phosphoenolpyruvate => Pyruvate + ATP in the cytosol. ATP:pyruvate 2-O-phosphotransferase (EC 2.7.1.40), no gene assigned. KEGG R00200; MetaNetX MNXR103371.
- NAD + L-Lactate <=> H+ + Pyruvate + NADH in the cytosol. (S)-Lactate:NAD+ oxidoreductase (EC 1.1.1.27), encoded by NZ_CP004372_1_193946_193083. KEGG R00703; MetaNetX MNXR101040.
- NAD + D-Lactate <=> H+ + Pyruvate + NADH in the cytosol. (R)-Lactate:NAD+ oxidoreductase (EC 1.1.1.28), no gene assigned. KEGG R00704; MetaNetX MNXR101037.
- H+ + Phosphoenolpyruvate + GDP => Pyruvate + GTP in the cytosol. GTP:pyruvate 2-O-phosphotransferase (EC 2.7.1.40), no gene assigned. KEGG R00430; MetaNetX MNXR100460.
- H+ + Phosphoenolpyruvate + CDP => Pyruvate + CTP in the cytosol. CTP:pyruvate 2-O-phosphotransferase (EC 2.7.1.40), no gene assigned. KEGG R00572; MetaNetX MNXR103373.
- H+ + UDP + Phosphoenolpyruvate => Pyruvate + UTP in the cytosol. UTP:pyruvate 2-O-phosphotransferase (EC 2.7.1.40), no gene assigned. KEGG R00659; MetaNetX MNXR103372.
- H+ + Phosphoenolpyruvate + IDP => Pyruvate + ITP in the cytosol. ITP:pyruvate 2-O-phosphotransferase (EC 2.7.1.40), no gene assigned. KEGG R00724; MetaNetX MNXR103374.
- H+ + Phosphoenolpyruvate + dADP => Pyruvate + dATP in the cytosol. dATP:pyruvate 2-O-phosphotransferase (EC 2.7.1.40), no gene assigned. KEGG R01138; MetaNetX MNXR97145.
- H+ + Phosphoenolpyruvate + dGDP => Pyruvate + dGTP in the cytosol. dGTP:pyruvate 2-O-phosphotransferase (EC 2.7.1.40), no gene assigned. KEGG R01858; MetaNetX MNXR95613.
- H+ + Phosphoenolpyruvate + NDP => Pyruvate + NTP in the cytosol. NTP:pyruvate O2-phosphotransferase (EC 2.7.1.40), no gene assigned. KEGG R02320; MetaNetX MNXR107441.
- NAD + Ethanol <=> H+ + NADH + Acetaldehyde in the cytosol. Ethanol:NAD+ oxidoreductase (EC 1.1.1.1), no gene assigned. KEGG R00754; MetaNetX MNXR95725.
- NAD + CoA + Acetaldehyde <=> H+ + NADH + Acetyl-CoA in the cytosol. acetaldehyde:NAD+ oxidoreductase (CoA-acetylating) (EC 1.2.1.10), no gene assigned. KEGG R00228; MetaNetX MNXR95210.
- Phosphate + Acetyl-CoA <=> CoA + Acetylphosphate in the cytosol. acetyl-CoA:phosphate acetyltransferase (EC 2.3.1.8), no gene assigned. KEGG R00230; MetaNetX MNXR103319.
- ATP + D-Fructose => H+ + ADP + D-fructose-6-phosphate in the cytosol. ATP:D-fructose 6-phosphotransferase (EC 2.7.1.4), encoded by NZ_CP004372_1_3202741_3203577. KEGG R00760; MetaNetX MNXR106668.
- NAD + Glycerol <=> H+ + NADH + D-Glyceraldehyde in the cytosol. Glycerol:NAD+ oxidoreductase (EC 1.1.1.1), no gene assigned. KEGG R01036; MetaNetX MNXR95709.
- Phosphate + NAD + Glyceraldehyde3-phosphate <=> H+ + NADH + 1,3-Bisphospho-D-glycerate in the cytosol. D-Glyceraldehyde-3-phosphate:NAD+ oxidoreductase(phosphorylating) (EC 1.2.1.12), encoded by NZ_CP004372_1_2380968_2379979 or NZ_CP004372_1_2384743_2383748 or NZ_CP004372_1_3323802_3322834 or NZ_CP004372_1_562594_561608. KEGG R01061; MetaNetX MNXR100040.
- ATP + 3-Phosphoglycerate <=> ADP + 1,3-Bisphospho-D-glycerate in the cytosol. ATP:3-phospho-D-glycerate 1-phosphotransferase (EC 2.7.2.3), encoded by NZ_CP004372_1_2379830_2378658. KEGG R01512; MetaNetX MNXR102538.
- NAD + CoA + Butanal <=> H+ + NADH + Butyryl-CoA in the cytosol. butanal:NAD+ oxidoreductase (CoA-acylating) (EC 1.2.1.10), no gene assigned. KEGG R01172; MetaNetX MNXR96320.
- H2O + DPG => Phosphate + 2 H+ + 3-Phosphoglycerate in the cytosol. 2,3-bisphospho-D-glycerate 2-phosphohydrolase (EC 5.4.2.11, 3.1.3.13), no gene assigned.
- 2-Phospho-D-glycerate <=> 3-Phosphoglycerate in the cytosol. 2-Phospho-D-glycerate 2,3-phosphomutase (EC 5.4.2.12), encoded by NZ_CP004372_1_930346_931866. KEGG R01518; MetaNetX MNXR102547.
- D-Ribulose5-phosphate <=> D-Xylulose5-phosphate in the cytosol. D-Ribulose-5-phosphate 3-epimerase (EC 5.1.3.1), encoded by NZ_CP004372_1_409752_410360. KEGG R01529; MetaNetX MNXR104083.
- beta-D-Glucose + ATP => H+ + ADP + beta-D-Glucose 6-phosphate in the cytosol. ATP:beta-D-glucose 6-phosphotransferase (EC 2.7.1.1, 2.7.1.2), no gene assigned. KEGG R01600; MetaNetX MNXR107081.
- NAD + Retinol <=> H+ + NADH + Retinal in the cytosol. Retinol:NAD+ oxidoreductase (EC 1.1.1.105), encoded by NZ_CP004372_1_1499462_1498662. KEGG R02124; MetaNetX MNXR103439.
- H+ + NADH + Propanal <=> NAD + Optal in the cytosol. Propane-1,3-diol:NAD+ 1-oxidoreductase (EC 1.1.1.1), no gene assigned. KEGG R02377; MetaNetX MNXR95727.
- NAD + 2-phenylethanol <=> H+ + NADH + alpha-Tolualdehyde in the cytosol. Phenylethylalcohol:NAD+ oxidoreductase (EC 1.1.1.1), no gene assigned. KEGG R02611; MetaNetX MNXR95722.
- NAD + 3-Mercaptolactate <=> H+ + NADH + Mercaptopyruvate in the cytosol. 3-Mercaptolactate:NAD+ oxidoreductase (EC 1.1.1.27), encoded by NZ_CP004372_1_193946_193083. KEGG R03104; MetaNetX MNXR107949.
- 3-Phospho-D-erythronate <=> H2O + Phosphoenol-4-deoxy-3-tetrulosonate in the cytosol. 3-Phospho-D-erythronate hydro-lyase (EC 4.2.1.11), encoded by NZ_CP004372_1_2459200_2457929. KEGG R04206; MetaNetX MNXR108733.
- NAD + Tyrosol <=> H+ + NADH + 4-Hydroxyphenylacetaldehyde in the cytosol. 4-Hydroxyphenylethanol:NAD+ oxidoreductase (EC 1.1.1.1), no gene assigned. KEGG R04304; MetaNetX MNXR108795.
- NAD + 5beta-Cholestane-3alpha,7alpha,26-triol <=> H+ + NADH + 3alpha,7alpha-Dihydroxy-5beta-cholestan-26-al in the cytosol. rxn03282 (EC 1.1.1.1), no gene assigned. KEGG R04805; MetaNetX MNXR109129.
- NAD + 3,4-Dihydroxyphenylethyleneglycol <=> H+ + NADH + 3,4-Dihydroxymandelaldehyde in the cytosol. 3,4-Dihydroxyphenylethyleneglycol:NAD+ oxidoreductase (EC 1.1.1.1), no gene assigned. KEGG R04880; MetaNetX MNXR94833.
- NAD + Isoamyl alcohol <=> H+ + NADH + 3-Methylbutanal in the cytosol. 3-Methylbutanol:NAD(P) oxidoreductase (EC 1.1.1.1), no gene assigned. MetaNetX MNXR95720.
- NAD + 1-Naphthalenemethanol <=> H+ + NADH + 1-Naphthaldehyde in the cytosol. 1-hydroxymethylnaphthalene:NAD+ oxidoreductase (EC 1.1.1.1), no gene assigned. KEGG R06917; MetaNetX MNXR110642.
- NAD + (2-Naphthyl)methanol <=> H+ + NADH + 2-Naphthaldehyde in the cytosol. (2-naphthyl)methanol:NAD+ oxidoreductase (EC 1.1.1.1), no gene assigned. KEGG R06927; MetaNetX MNXR110652.
- H+ + NADH + Chloral hydrate => H2O + NAD + Trichloroethanol in the cytosol. Trichloroethanol:NAD+ oxidoreductase (EC 1.1.1.1), no gene assigned. KEGG R07105; MetaNetX MNXR110813.
- H+ + NADH + Aldophosphamide <=> NAD + Alcophosphamide in the cytosol. alcophosphamide:NAD+ oxidoreductase (EC 1.1.1.1), no gene assigned. KEGG R08281; MetaNetX MNXR111836.
- NAD + 2-Phenyl-1,3-propanediol monocarbamate <=> H+ + NADH + 3-Carbamoyl-2-phenylpropionaldehyde in the cytosol. 2-phenyl-1,3-propanediol monocarbamate:NAD+ oxidoreductase (EC 1.1.1.1), no gene assigned. KEGG R08306; MetaNetX MNXR111858.
- NAD + 4-Hydroxy-5-phenyltetrahydro-1,3-oxazin-2-one <=> H+ + NADH + 5-Phenyl-1,3-oxazinane-2,4-dione in the cytosol. 4-hydroxy-5-phenyltetrahydro-1,3-oxazin-2-one:NAD+ oxidoreductase (EC 1.1.1.1), no gene assigned. KEGG R08310; MetaNetX MNXR111862.
- NAD + trans-3-Chloro-2-propene-1-ol <=> H+ + NADH + 3-Chloroallyl aldehyde in the cytosol. trans-3-Chloro-2-propene-1-ol:NAD+ oxidoreductase (EC 1.1.1.1), no gene assigned. KEGG R05233; MetaNetX MNXR109409.
- NAD + cis-3-Chloro-2-propene-1-ol <=> H+ + NADH + cis-3-Chloroallyl aldehyde in the cytosol. cis-3-Chloro-2-propene-1-ol:NAD+ oxidoreductase (EC 1.1.1.1), no gene assigned. KEGG R05234; MetaNetX MNXR109410.
- ATP + D-Fructose => H+ + ADP + 6-O-phosphonato-beta-D-fructofuranose in the cytosol. ATP:D-fructose 6-phosphotransferase (EC 2.7.1.4), encoded by NZ_CP004372_1_3202741_3203577.
- 6-O-phosphonato-alpha-D-glucopyranose <=> 6-O-phosphonato-beta-D-fructofuranose in the cytosol. alpha-D-Glucose 6-phosphate ketol-isomerase (EC 5.3.1.9), encoded by NZ_CP004372_1_2918355_2916823.
- ATP + ALPHA-D-GLUCOSE => H+ + ADP + 6-O-phosphonato-alpha-D-glucopyranose in the cytosol. ATP:alpha-D-glucose 6-phosphotransferase (EC 2.7.1.1, 2.7.1.2), no gene assigned.
- ATP + FRUCTOSE => H+ + ADP + 6-O-phosphonato-beta-D-fructofuranose in the cytosol. ATP:D-fructose 6-phosphotransferase (EC 2.7.1.4), encoded by NZ_CP004372_1_3202741_3203577.
- L-ribulose-5-phosphate <=> L-Xylulose 5-phosphate in the cytosol. Ribulose Phosphate 3 Epimerase (EC 5.1.3.1), encoded by NZ_CP004372_1_409752_410360.